Alanine and aspartate metabolism in Fusobacterium nucleatum subsp. vincentii 4_1_13
Subsystem of AGORA 1.03 Fusobacterium nucleatum subsp. vincentii 4_1_13, a genome-scale metabolic model of Fusobacterium nucleatum subsp. vincentii 4_1_13. It holds 8 reactions and 11 genes.

1. Alanine Racemase, EC 5.1.1.1
   L-alanine ⇌ D-alanine  (cytosol)
   Genes: 469606.3.peg.2108 or 469606.3.peg.97

2. D-alanine--D-alanine ligase (EC 6.3.2.4)
   2 D-alanine + ATP → ADP + D-Alanyl-D-alanine + H+ + phosphate  (cytosol)
   Genes: 469606.3.peg.618

3. Argininosuccinate Lyase, EC 4.3.2.1
   N(omega)-(L-Arginino)succinate ⇌ L-argininium(1+) + Fumarate  (cytosol)
   Genes: 469606.3.peg.

4. argininosuccinate synthase, reversible
   L-aspartate(1-) + ATP + L-citrulline ⇌ AMP + N(omega)-(L-Arginino)succinate + H+ + Diphosphate  (cytosol)
   Genes: 469606.3.peg.

5. asparagine synthetase, EC 6.3.1.1, 6.3.5.4
   L-aspartate(1-) + ATP + Ammonium → AMP + L-asparagine + H+ + Diphosphate  (cytosol)
   Genes: 469606.3.peg.1136

6. L-Asparagine Amidohydrolase / Cyanoamino Acid Metabolism / Nitrogen Metabolism Ec:3.5.1.1 Ec:3.5.1.38
   L-asparagine + H2O → L-aspartate(1-) + Ammonium  (cytosol)
   Genes: 469606.3.peg.1111

7. L-aspartase, EC 4.3.1.1
   L-aspartate(1-) → Fumarate + Ammonium  (cytosol)

8. Aspartate Transaminase, EC 2.6.1.1
   2-Oxoglutarate + L-aspartate(1-) ⇌ L-glutamate(1-) + Oxaloacetate  (cytosol)
   Genes: 469606.3.peg.1106 or 469606.3.peg.1547 or 469606.3.peg.1579 or 469606.3.peg.1581 or 469606.3.peg.456